One subsystem of 1196163.3 (emmamglass/PATHGENN), a genome-scale metabolic model of Listeria monocytogenes serotype 1/2b str. 10-0810: 19 reactions and 29 genes.
The model file names no subsystems; reactions are grouped by the subsystem or pathway that their identifiers have in BiGG, VMH, KEGG or MetaCyc, so a group may be only a fragment of its pathway.
Gene identifiers with a prefix, such as lmo:lmo1600, appear to be sequence matches in KEGG and can belong to other species.

1. Dahpsyn-Rxn.N, EC 2.5.1.54, 4.1.2.15
   Phosphoenolpyruvate + D-Erythrose4-phosphate + H2O => DAHP + Phosphate  (cytosol)
   Genes: lmo:lmo1600

2. 3-Dehydroquinate-Synthase-Rxn.D, EC 4.2.3.4
   DAHP => Phosphate + 5-Dehydroquinate  (cytosol)
   Genes: lmf:LMOf2365_1956

3. 3-DEHYDROQUINATE-DEHYDRATASE-RXN, EC 4.2.1.10
   5-Dehydroquinate <=> H2O + 3-Dehydroshikimate  (cytosol)
   Genes: lmot:LMOSLCC2540_0497 or puv:PUV_21100

4. Shikimate 5-Dehydrogenase, EC 1.1.1.25, 1.1.1.282
   Shikimate + NADP <=> 3-Dehydroshikimate + NADPH + H+  (cytosol)
   Genes: lmo:lmo0490 or lmc:Lm4b_01500 or lmf:LMOf2365_2269 or puv:PUV_21100

5. L-Arogenate hydro-lyase (decarboxylating), EC 4.2.1.51, 4.2.1.91
   Pretyrosine + H+ => H2O + CO2 + L-Phenylalanine  (cytosol)
   Genes: spt:SPA1000 or ror:RORB6_24320 or mmes:MMSR116_04655 or haa:A5892_18630 or lmf:LMOf2365_1555

6. ATP:shikimate 3-phosphotransferase, EC 2.7.1.71
   ATP + Shikimate <=> ADP + H+ + 3-phosphoshikimate  (cytosol)
   Genes: lmf:LMOf2365_1774

7. 3-Phosphoshikimate 1-Carboxyvinyltransferase, EC 2.5.1.19
   3-phosphoshikimate + Phosphoenolpyruvate => Phosphate + 5-O--1-Carboxyvinyl-3-phosphoshikimate  (cytosol)
   Genes: lmf:LMOf2365_1952 or emg:BBD33_02220

8. Chorismate Synthase, EC 4.2.3.5
   5-O--1-Carboxyvinyl-3-phosphoshikimate => Phosphate + Chorismate  (cytosol)
   Genes: lmf:LMOf2365_1957

9. Chorismate Mutase, EC 5.4.99.5
   Chorismate => Prephenate  (cytosol)
   Genes: lmo:lmo1600 or lmf:LMOf2365_1955

10. Prephenate Dehydratase, EC 4.2.1.51, 4.2.1.91
   H+ + Prephenate => H2O + CO2 + Phenylpyruvate  (cytosol)
   Genes: spt:SPA1000 or ror:RORB6_24320 or mmes:MMSR116_04655 or haa:A5892_18630 or lmf:LMOf2365_1555

11. Prephenate Dehydrogenase, EC 1.3.1.12
   NAD + Prephenate => NADH + CO2 + p-hydroxyphenylpyruvate  (cytosol)
   Genes: lmf:LMOf2365_1953

12. L-arogenate:2-oxoglutarate aminotransferase, EC 2.6.1.57, 2.6.1.78
   Oxaloacetate + Pretyrosine <=> L-Aspartate + Prephenate  (cytosol)
   Genes: mdv:C5Q96_00430

13. ANS, EC 4.1.3.27
   L-Glutamine + Chorismate => Pyruvate + L-Glutamate + H+ + Anthranilate  (cytosol)
   Genes: sen:SACE_5354 or lmf:LMOf2365_2736 or lmoj:LM220_19830 or lmf:LMOf2365_1654

14. ANPRT, EC 2.4.2.18
   Anthranilate + PRPP => N-5-phosphoribosyl-anthranilate + PPi + H+  (cytosol)
   Genes: lmf:LMOf2365_1653 or daa:AKL17_1428

15. Pra Isomerase, EC 5.3.1.24
   N-5-phosphoribosyl-anthranilate <=> 1-(2-carboxyphenylamino)-1-deoxyribulose 5-phosphate  (cytosol)
   Genes: lmc:Lm4b_01640

16. 1-(2-Carboxyphenylamino)-1-deoxy-D-ribulose-5-phosphate, EC 4.1.1.48
   1-(2-carboxyphenylamino)-1-deoxyribulose 5-phosphate + H+ => Indoleglycerol phosphate + H2O + CO2  (cytosol)
   Genes: lmf:LMOf2365_1652

17. (1S,2R)-1-C-(Indol-3-Yl)Glycerol 3-Phosphate D-Glyceraldehyde-3-Phosphate-Lyase, EC 4.1.2.8, 4.2.1.20
   Indoleglycerol phosphate <=> indol + Glyceraldehyde3-phosphate  (cytosol)
   Genes: lmf:LMOf2365_1650 or lmf:LMOf2365_1649

18. L-Serine hydro-lyase (adding indoleglycerol-phosphate), EC 4.2.1.122, 4.2.1.20
   L-Serine + indol => L-Tryptophan + H2O  (cytosol)
   Genes: lmf:LMOf2365_1650 or lmf:LMOf2365_1649

19. Chorismate Pyruvate-Lyase (Amino-Accepting; Anthranilate-Forming), EC 4.1.3.27
   NH3 + Chorismate => H2O + Pyruvate + H+ + Anthranilate  (cytosol)
   Genes: sen:SACE_5354 or lmf:LMOf2365_2736 or lmoj:LM220_19830 or lmf:LMOf2365_1654

Subsystem: Phenylalanine, tyrosine and tryptophan biosynthesis